# Cardiolipin Biosynthesis CL(20:3(11Z,14Z,17Z)/16:0/14:0/20:3(11Z,14Z,17Z)) (SMP0681472)

Organism: Rattus norvegicus
Category: Metabolite Pathway / Metabolic
Propagated by homology from SMP0233281

## Summary
Cardiolipin (CL) is an important component of the inner mitochondrial membrane where it constitutes about 20% of the total lipid composition. It is essential for the optimal function of numerous enzymes that are involved in mitochondrial energy metabolism (Wikipedia). Cardiolipin biosynthesis occurs mainly in the mitochondria, but there also exists an alternative synthesis route for CDP-diacylglycerol that takes place in the endoplasmic reticulum. This second route may supplement this pathway. All membrane-localized enzymes are coloured dark green in the image. First, dihydroxyacetone phosphate (or glycerone phosphate) from glycolysis is used by the cytosolic enzyme glycerol-3-phosphate dehydrogenase [NAD(+)] to synthesize sn-glycerol 3-phosphate. Second, the mitochondrial outer membrane enzyme glycerol-3-phosphate acyltransferase esterifies an acyl-group to the sn-1 position of sn-glycerol 3-phosphate to form 1-acyl-sn-glycerol 3-phosphate (lysophosphatidic acid or LPA). Third, the enzyme 1-acyl-sn-glycerol-3-phosphate acyltransferase converts LPA into phosphatidic acid (PA or 1,2-diacyl-sn-glycerol 3-phosphate) by esterifying an acyl-group to the sn-2 position of the glycerol backbone. PA is then transferred to the inner mitochondrial membrane to continue cardiolipin synthesis. Fourth, magnesium-dependent phosphatidate cytidylyltransferase catalyzes the conversion of PA into CDP-diacylglycerol. Fifth, CDP-diacylglycerol--glycerol-3-phosphate 3-phosphatidyltransferase synthesizes phosphatidylglycerophosphate (PGP). Sixth, phosphatidylglycerophosphatase and protein-tyrosine phosphatase dephosphorylates PGP to form phosphatidylglycerol (PG). Last, cardiolipin synthase catalyzes the synthesis of cardiolipin by transferring a phosphatidyl group from a second CDP-diacylglycerol to PG. It requires a divalent metal cation cofactor.

## References
PMID 15057822, PMID 22673903, PMID 15489334, PMID 15632090